Cofactor and Prosthetic Group Biosynthesis in Bacillus subtilis subsp. subtilis str. 168
Subsystem of NtH1_transposed_filled_constrained (YahyaFarooqi/AntiGEM), a genome-scale metabolic model of Bacillus subtilis subsp. subtilis str. 168. It holds 24 reactions and 24 genes.
The model file names no subsystems; reactions are grouped by the subsystem or pathway that their identifiers have in BiGG, VMH, KEGG or MetaCyc, so a group may be only a fragment of its pathway.

reaction | equation | compartment | EC | gene rule | PMID
ADCS: 4-amino-4-deoxychorismate synthase | Chorismate + L-Glutamine => 4-amino-4-deoxychorismate + L-Glutamate | cytosol | 2.6.1.85 | pabB [BSU00740] and pabA [BSU00750] | -
ADCL: 4-aminobenzoate synthase | 4-amino-4-deoxychorismate => 4-Aminobenzoate + H+ + Pyruvate | cytosol | 4.1.3.38 | pabC [BSU00760] | -
DXPS: 1-deoxy-D-xylulose 5-phosphate synthase | Glyceraldehyde 3-phosphate + H+ + Pyruvate => CO2 + 1-deoxy-D-xylulose 5-phosphate | cytosol | 2.2.1.7 | dxs [BSU24270] | -
DXPRIi: 1-deoxy-D-xylulose reductoisomerase | 1-deoxy-D-xylulose 5-phosphate + H+ + NADPH => 2-C-methyl-D-erythritol 4-phosphate + NADP+ | cytosol | 1.1.1.267 | dxr [BSU16550] | -
MEPCT: 2-C-methyl-D-erythritol 4-phosphate cytidylyltransferase | 2-C-methyl-D-erythritol 4-phosphate + CTP + H+ => 4-(cytidine 5'-diphospho)-2-C-methyl-D-erythritol + Diphosphate | cytosol | 2.7.7.60 | ispD [BSU00900] | -
CDPMEK: 4-(cytidine 5'-diphospho)-2-C-methyl-D-erythritol kinase | 4-(cytidine 5'-diphospho)-2-C-methyl-D-erythritol + ATP => 2-phospho-4-(cytidine 5'-diphospho)-2-C-methyl-D-erythritol + ADP + H+ | cytosol | 2.7.1.148 | ispE [BSU00460] | -
MECDPS: 2-C-methyl-D-erythritol 2,4-cyclodiphosphate synthase | 2-phospho-4-(cytidine 5'-diphospho)-2-C-methyl-D-erythritol => 2-C-methyl-D-erythritol 2,4-cyclodiphosphate + CMP | cytosol | 4.6.1.12 | ispF [BSU00910] | -
MECDPDH2: 2C-methyl-D-erythritol 2,4 cyclodiphosphate dehydratase | 2-C-methyl-D-erythritol 2,4-cyclodiphosphate + NADH => 1-hydroxy-2-methyl-2-(E)-butenyl 4-diphosphate + H2O + NAD+ | cytosol | - | ispG [BSU25070] | -
DMPPS: 1-hydroxy-2-methyl-2-(E)-butenyl 4-diphosphate reductase (dmpp) | 1-hydroxy-2-methyl-2-(E)-butenyl 4-diphosphate + H+ + NADH => Dimethylallyl diphosphate + H2O + NAD+ | cytosol | 1.17.1.2 | ispH [BSU25160] | -
DMATT: Dimethylallyltranstransferase | Dimethylallyl diphosphate + Isopentenyl diphosphate => Geranyl diphosphate + Diphosphate | cytosol | 2.5.1.1 | ispA [BSU24280] | -
GRTT: Geranyltranstransferase | Geranyl diphosphate + Isopentenyl diphosphate => Farnesyl diphosphate + Diphosphate | cytosol | 2.5.1.10 | ispA [BSU24280] | -
IPDPS: 1-hydroxy-2-methyl-2-(E)-butenyl 4-diphosphate reductase (ipdp) | 1-hydroxy-2-methyl-2-(E)-butenyl 4-diphosphate + H+ + NADH => H2O + Isopentenyl diphosphate + NAD+ | cytosol | 1.17.1.2 | ispH [BSU25160] | -
DHFS: Dihydrofolate synthase | ATP + Dihydropteroate + L-Glutamate => ADP + 7,8-Dihydrofolate + H+ + Phosphate | cytosol | 6.3.2.12, 6.3.2.17 | folC [BSU28080] | -
DHFR: Dihydrofolate reductase | 7,8-Dihydrofolate + H+ + NADPH <=> NADP+ + 5,6,7,8-Tetrahydrofolate | cytosol | 1.5.1.3 | dfrA [BSU21810] | -
ASPO6: L-aspartate oxidase | L-Aspartate + O2 => Hydrogen peroxide + H+ + Iminoaspartate | cytosol | 1.4.3.16 | nadB [BSU27870] | -
QULNS: Quinolinate synthase | Dihydroxyacetone phosphate + Iminoaspartate => 2 H2O + Phosphate + Quinolinate | cytosol | 2.5.1.72 | nadA [BSU27850] | -
NNDPR: Nicotinate-nucleotide diphosphorylase (carboxylating) | 2 H+ + 5-Phospho-alpha-D-ribose 1-diphosphate + Quinolinate => CO2 + Nicotinate D-ribonucleotide + Diphosphate | cytosol | 2.4.2.19 | nadC [BSU27860] | -
GTPCI: GTP cyclohydrolase I | GTP + H2O => 2-Amino-4-hydroxy-6-(erythro-1,2,3-trihydroxypropyl)dihydropteridine triphosphate + Formate + H+ | cytosol | 3.5.4.16 | folEA [BSU22780] | -
NADK: NAD kinase | ATP + NAD+ => ADP + H+ + NADP+ | cytosol | 2.7.1.23 | ppnKA [BSU11610] | -
NADS1: NAD synthase (nh3) | ATP + Deamino-NAD+ + Ammonium => AMP + H+ + NAD+ + Diphosphate | cytosol | 6.3.5.1, 6.3.1.5 | nadE [BSU03130] | -
SUCBZS: O-succinylbenzoate-CoA synthase | 2-Succinyl-6-hydroxy-2,4-cyclohexadiene-1-carboxylate => H2O + O-Succinylbenzoate | cytosol | 4.2.1.113 | menC [BSU30780] | -
SUCBZL: O-succinylbenzoate-CoA ligase | ATP + CoA + O-Succinylbenzoate => AMP + Diphosphate + O-Succinylbenzoyl-CoA | cytosol | 6.2.1.26 | menE [BSU30790] | -
NPHS: Naphthoate synthase | O-Succinylbenzoyl-CoA => CoA + 1,4-Dihydroxy-2-naphthoate | cytosol | 4.1.3.36 | menB [BSU30800] | -
ICHORS: Isochorismate synthase | Chorismate <=> Isochorismate | cytosol | 5.4.4.2 | menF [BSU30830] or dhbC [BSU31990] | -